A KEGG organism pathway
Organism: Desulfuromonas sp. AOP6 (Prokaryotes > Bacteria > Thermodesulfobacteriota > Desulfuromonas)
Derived from the reference map by orthology, which does not show that the pathway is active here.

## Interactions and regulation (reference wiring, genes placed by orthology)
Key: -> activation, -| inhibition, => induced expression, =| repressed expression, --- binding, -+- dissociation, ..> indirect effect, -/- lost interaction, ... state change.
AOP6_0735 [thiS] -> AOP6_0736 [thiF]

## Genes
iscS_1 (AOP6_1451): cysteine desulfurase IscS [K04487; EC 2.8.1.7]
iscS_2 (AOP6_2794): cysteine desulfurase IscS [K04487; EC 2.8.1.7]
mnmA (AOP6_1453): tRNA-specific 2-thiouridylase MnmA [K00566; EC 2.8.1.13]
moaA (AOP6_1125): GTP 3',8-cyclase [K03639; EC 4.1.99.22]
moaC (AOP6_1128): cyclic pyranopterin monophosphate synthase accessory protein [K03637; EC 4.6.1.17]
AOP6_0735: sulfur carrier protein ThiS [K03154]
AOP6_0736: thiamine biosynthesis protein ThiF [K03148; EC 2.7.7.73]

This pathway is Sulfur relay system - Desulfuromonas sp. AOP6.
KEGG pathway dep04122
Class: Genetic Information Processing > Folding, sorting and degradation

Ubiquitin and ubiquitin-like proteins (Ubls) are signalling messengers that control many cellular functions, such as cell proliferation, apoptosis, and DNA repair. It is suggested that Ub-protein modification evolved from prokaryotic sulfurtransfer systems. Molybdenum cofactor (Moco) and thiamin are sulfur-containing cofactors whose biosynthesis includes a key sulfur transfer step that uses unique sulfur carrier proteins, MoaD and ThiS. Ubiquitin, MoaD, and ThiS are all structurally related proteins whose C-termini are activated through adenylation by homologous E1-like enzymes. s2T biosynthesis may share similar chemistry with Moco and thiamin synthesis. In Saccharomyces cerevisiae, Urm1 and Uba4 function as part of a ubl protein conjugation system, though they have sequence homology to bacterial sulfur-transfer enzymes and the ability to function in sulfur transfer.
